Glyoxylate and dicarboxylate metabolism in an organism or community that the file does not name
Subsystem of Model Exported from COBRA Toolbox (emilpaulitz/PCM), a genome-scale metabolic model of an organism or community that the file does not name. It holds 13 reactions and 5 genes.

- 2 Hydrogen peroxide + 0.447296 prot_standard -> 2 H2O, water + O2, oxygen in the chloroplast. hydrogen-peroxide:hydrogen-peroxide oxidoreductase (EC 1.11.1.21, 1.11.1.6), no gene assigned. Rhea 20309, 20310; KEGG R00009; MetaNetX MNXR96455. Imported from aragem model, gpr from Uniprot
- H2O, water + [FA0705] CoA 2:0 [Acetyl coenzyme A] + Oxaloacetate + 0.447296 prot_standard -> H+, proton + Citrate + Coenzyme A in the chloroplast. acetyl-CoA:oxaloacetate C-acetyltransferase (thioester-hydrolysing) (EC 2.3.3.1, 2.3.3.3, 2.3.3.5, 2.3.3.16), no gene assigned. Rhea 16845, 16846; KEGG R00351; MetaNetX MNXR190844.
- alpha-Ketoglutarate, 2-Oxoglutarate + Glutamine + 2 H+, proton + 2 Reduced ferredoxin + 0.30047 prot_G00581 -> 2 Glutamate + 2 Oxidized ferredoxin in the chloroplast. L-glutamate:ferredoxin oxidoreductase (transaminating) (EC 1.4.7.1), encoded by ATws_4_2G39800. KEGG R00021; MetaNetX MNXR100245.
- alpha-Ketoglutarate, 2-Oxoglutarate + Glutamine + 2 H+, proton + 2 Reduced ferredoxin + 0.298901 prot_G01234 -> 2 Glutamate + 2 Oxidized ferredoxin in the chloroplast. L-glutamate:ferredoxin oxidoreductase (transaminating) (EC 1.4.7.1), encoded by ATws_4_5G13010. KEGG R00021; MetaNetX MNXR100245.
- alpha-Ketoglutarate, 2-Oxoglutarate + Glutamine + 2 H+, proton + 2 Reduced ferredoxin + 0.409499 prot_G01415 -> 2 Glutamate + 2 Oxidized ferredoxin in the chloroplast. L-glutamate:ferredoxin oxidoreductase (transaminating) (EC 1.4.7.1), encoded by ATws_4_5G52030. KEGG R00021; MetaNetX MNXR100245.
- Citrate + 4.73108 prot_G00499 -> H2O, water + cis-Aconitate in the chloroplast. citrate hydro-lyase (cis-aconitate-forming) (EC 4.2.1.3), encoded by ATws_4_2G13810. Rhea 10228, 10229; KEGG R01325; MetaNetX MNXR154367.
- H2O, water + 10-Formyltetrahydrofolate + 0.447296 prot_standard -> Formate + H+, proton + 5,6,7,8-Tetrahydrofolate in the chloroplast. 10-formyltetrahydrofolate amidohydrolase (EC 3.5.1.10), no gene assigned. Rhea 19833, 19834; KEGG R00944; MetaNetX MNXR191095. Evidence and GPR from Uniprot or BRENDA
- H2O, water + cis-Aconitate + 4.82206 prot_G00499 -> Citrate in the chloroplast. citrate hydro-lyase (cis-aconitate-forming) (reversible) (EC 4.2.1.3), encoded by ATws_4_2G13810. Rhea 10228, 10229; KEGG R01325; MetaNetX MNXR154367.
- H2O, water + cis-Aconitate + 4.82206 prot_G00499 -> Isocitrate in the chloroplast. isocitrate hydro-lyase (cis-aconitate-forming) (reversible) (EC 4.2.1.3), encoded by ATws_4_2G13810. KEGG R01900; MetaNetX MNXR191427.
- Isocitrate + 22.7952 prot_G00499 -> H2O, water + cis-Aconitate in the chloroplast. isocitrate hydro-lyase (cis-aconitate-forming) (EC 4.2.1.3), encoded by ATws_4_2G13810. KEGG R01900; MetaNetX MNXR191427.
- Acetate + Adenosine 5-triphosphate + Coenzyme A + 0.447296 prot_standard -> Adenosine 5-monophosphate + Diphosphate, Pyrophosphate + [FA0705] CoA 2:0 [Acetyl coenzyme A] in the chloroplast. Acetate:CoA ligase (AMP-forming) (EC 6.2.1.1), no gene assigned. Rhea 23176, 23177; KEGG R00235; MetaNetX MNXR190571.
- Nicotinamide adenine dinucleotide - reduced + Hydroxypyruvate + 0.447296 prot_standard -> Glycerate + Nicotinamide adenine dinucleotide in the chloroplast. D-glycerate:NAD+ 2-oxidoreductase (EC 1.1.1.26, 1.1.1.29, 1.1.1.81), no gene assigned. Rhea 17905, 17906; KEGG R01388; MetaNetX MNXR100325. Imported from aragem model, gpr from Uniprot
- Nicotinamide adenine dinucleotide phosphate - reduced + Hydroxypyruvate + 0.161457 prot_F4I907 -> Nicotinamide adenine dinucleotide phosphate + Glycerate in the chloroplast. D-glycerate:NADP+ 2-oxidoreductase (EC 1.1.1.79, 1.1.1.81), encoded by At1g17650. Rhea 18657, 18658; KEGG R01392; MetaNetX MNXR100336. Imported from aragem model, gpr from Uniprot

Genes: ATws_4_2G39800, ATws_4_5G13010, ATws_4_5G52030, ATws_4_2G13810, At1g17650